Sulfur cycle - Nitratidesulfovibrio liaohensis
KEGG pathway clih01320
Organism: Nitratidesulfovibrio liaohensis (Prokaryotes > Bacteria > Thermodesulfobacteriota > Nitratidesulfovibrio)
Projected from a reference pathway through KEGG orthologs, so not all of it need apply to this organism.
Only part of this genome's gene assignments is listed here.
Class: Pathway map

## Dissimilatory sulfate reduction, sulfate => H2S (module M00596, complete in this genome)
(1) Sulfate => Adenylyl sulfate. ATP + Sulfate <=> Diphosphate + Adenylyl sulfate (R00529, EC 2.7.7.4). Catalysed by sulfate adenylyltransferase: sat (KPS_000093).
(2) Adenylyl sulfate => Sulfite. AMP + Sulfite + FAD <=> Adenylyl sulfate + FADH2 (R08553, EC 1.8.99.2). Catalysed by adenylylsulfate reductase, subunit A: KPS_001953, aprA (KPS_003338); adenylylsulfate reductase, subunit B: aprB (KPS_003337).
(3) Sulfite => Protein-trisulfide. Protein-trisulfide + NAD+ + 3 H2O <=> Protein dithiol + Sulfite + NADH + H+ (R00861, EC 1.8.1.22). Catalysed by dissimilatory sulfite reductase alpha subunit: dsrA (KPS_001845); dissimilatory sulfite reductase beta subunit: dsrB (KPS_001846).
(4) Protein-trisulfide => Hydrogen sulfide. Hydrogen sulfide + Protein dithiol + 2 p-Benzoquinone <=> Protein-trisulfide + 2 Hydroquinone (R13227, EC 1.8.5.10). Catalysed by [DsrC]-trisulfide reductase subunit M: dsrM (KPS_000088); [DsrC]-trisulfide reductase subunit K: dsrK (KPS_000087); [DsrC]-trisulfide reductase subunit J: dsrJ (KPS_000086); [DsrC]-trisulfide reductase subunit O: KPS_000085; [DsrC]-trisulfide reductase subunit P: nrfD (KPS_000084).

## Further reactions
* 3'-Phosphoadenylyl sulfate => Sulfite. Thioredoxin + 3'-Phosphoadenylyl sulfate <=> Thioredoxin disulfide + Sulfite + Adenosine 3',5'-bisphosphate (R02021, EC 1.8.4.8). Catalysed by phosphoadenosine phosphosulfate reductase: KPS_000220.
* Hydrogen sulfide => L-Cysteine. O-Acetyl-L-serine + Hydrogen sulfide <=> L-Cysteine + Acetate (R00897, EC 2.5.1.47). Catalysed by cysteine synthase: cysK (KPS_003079).

## Modules complete in this genome
* Cysteine biosynthesis, serine => cysteine (M00021)
* Dissimilatory sulfate reduction, sulfate => H2S (M00596)
